Bacillota_E_sp_3 (MetabioinfomicsLab/Sanguineti_2025_code): histamine degradation
Organism: an organism or community that the file does not name
25 reactions and 1 gene.

reaction | equation | compartment | EC | gene rule | PMID
2,5-dioxopentanoate:NADP+ 5-oxidoreductase | H2O + NADP + 2,5-Dioxopentanoate <=> 2 H+ + NADPH + 2-Oxoglutarate | cytosol | 1.2.1.3, 1.1.1.70 | mca_mca_bin_173119_contig_106599_1041_2027 | -
Acetaldehyde:NAD+ oxidoreductase | H2O + NAD + Acetaldehyde => 2 H+ + NADH + Acetate | cytosol | 1.2.1.3, 1.1.1.70 | mca_mca_bin_173119_contig_106599_1041_2027 | -
3-aminopropanal:NAD+ oxidoreductase | 2 H+ + NADH + beta-Alanine <=> H2O + NAD + 3-Aminopropanal | cytosol | 1.2.1.3, 1.1.1.70 | mca_mca_bin_173119_contig_106599_1041_2027 | -
D-Glyceraldehyde:NAD+ oxidoreductase | H2O + NAD + D-Glyceraldehyde => 2 H+ + NADH + Glycerate | cytosol | 1.2.1.3, 1.1.1.70 | mca_mca_bin_173119_contig_106599_1041_2027 | -
4-Aminobutyraldehyde:NAD+ oxidoreductase | H2O + NADP + 4-Aminobutanal => 2 H+ + NADPH + GABA | cytosol | 1.2.1.3, 1.1.1.70 | mca_mca_bin_173119_contig_106599_1041_2027 | -
4-aminobutanal:NAD+ 1-oxidoreductase | H2O + NAD + 4-Aminobutanal => 2 H+ + NADH + GABA | cytosol | 1.2.1.3, 1.1.1.70 | mca_mca_bin_173119_contig_106599_1041_2027 | -
Indole-3-acetaldehyde:NAD+ oxidoreductase | H2O + NAD + Indoleacetaldehyde <=> 2 H+ + NADH + Indoleacetate | cytosol | 1.2.1.3, 1.1.1.70 | mca_mca_bin_173119_contig_106599_1041_2027 | -
2-Propyn-1-al:NAD+ oxidoreductase | H2O + NAD + 2-Propyn-1-al <=> 2 H+ + NADH + Propynoate | cytosol | 1.2.1.3, 1.1.1.70 | mca_mca_bin_173119_contig_106599_1041_2027 | -
D-Glucuronolactone:NAD+ oxidoreductase | 2 H2O + NAD + Glucurone => 3 H+ + NADH + D-Glucarate | cytosol | 1.2.1.3, 1.1.1.70 | mca_mca_bin_173119_contig_106599_1041_2027 | -
4-Trimethylammoniobutanal:NAD+ 1-oxidoreductase | H2O + NAD + 4-Trimethylammoniobutanal <=> 2 H+ + NADH + gamma-butyrobetaine | cytosol | 1.2.1.3, 1.1.1.70 | mca_mca_bin_173119_contig_106599_1041_2027 | -
3,4-Dihydroxyphenylacetaldehyde:NAD+ oxidoreductase | H2O + NAD + Protocatechuatealdehyde <=> 2 H+ + NADH + Homoprotocatechuate | cytosol | 1.2.1.3, 1.1.1.70 | mca_mca_bin_173119_contig_106599_1041_2027 | -
(S)-Methylmalonate semialdehyde:NAD+ oxidoreductase | H2O + NAD + 3-Oxo-2-methylpropanoate <=> 2 H+ + NADH + Methylmalonate | cytosol | 1.2.1.3, 1.1.1.70 | mca_mca_bin_173119_contig_106599_1041_2027 | -
Imidazole acetaldehyde:NAD+ oxidoreductase | H2O + NAD + Imidazole acetaldehyde <=> 2 H+ + NADH + 4-Imidazoleacetate | cytosol | 1.2.1.3, 1.1.1.70 | mca_mca_bin_173119_contig_106599_1041_2027 | -
3alpha,7alpha-Dihydroxy-5beta-cholestan-26-al:NAD+ oxidoreductase | H2O + NAD + 3alpha,7alpha-Dihydroxy-5beta-cholestan-26-al <=> 2 H+ + NADH + 3alpha,7alpha-Dihydroxy-5beta-cholestanate | cytosol | 1.2.1.3, 1.1.1.70 | mca_mca_bin_173119_contig_106599_1041_2027 | -
3,4-Dihydroxymandelaldehyde:NAD+ oxidoreductase | H2O + NAD + 3,4-Dihydroxymandelaldehyde <=> 2 H+ + NADH + Dihydroxymandelic acid | cytosol | 1.2.1.3, 1.1.1.70 | mca_mca_bin_173119_contig_106599_1041_2027 | -
3-Methoxy-4-hydroxyphenylglycolaldehyde:NAD+ oxidoreductase | H2O + NAD + 3-Methoxy-4-hydroxyphenylglycolaldehyde <=> 2 H+ + NADH + Vanillylmandelic acid | cytosol | 1.2.1.3, 1.1.1.70 | mca_mca_bin_173119_contig_106599_1041_2027 | -
5-Hydroxyindoleacetaldehyde:NAD+ oxidoreductase | H2O + NAD + 5-Hydroxyindoleacetaldehyde <=> 2 H+ + NADH + 5-Hydroxyindoleacetate | cytosol | 1.2.1.3, 1.1.1.70 | mca_mca_bin_173119_contig_106599_1041_2027 | -
N4-Acetylaminobutanal:NAD+ oxidoreductase | H2O + NAD + N4-Acetylaminobutanal <=> 2 H+ + NADH + 4-Acetamidobutanoate | cytosol | 1.2.1.3, 1.1.1.70 | mca_mca_bin_173119_contig_106599_1041_2027 | -
Chloroacetaldehyde:NAD+ oxidoreductase | H2O + NAD + 2-Chloroethanal <=> 2 H+ + NADH + Chloroacetic acid | cytosol | 1.2.1.3, 1.1.1.70 | mca_mca_bin_173119_contig_106599_1041_2027 | -
Aldehyde:NAD+ oxidoreductase | H2O + NAD + Perillaldehyde <=> 2 H+ + NADH + Perillic acid | cytosol | 1.2.1.3, 1.1.1.70 | mca_mca_bin_173119_contig_106599_1041_2027 | -
1-octanal dehydrogenase (NAD+) | H2O + NAD + octanal <=> 2 H+ + NADH + octanoate | cytosol | 1.2.1.3, 1.1.1.70 | mca_mca_bin_173119_contig_106599_1041_2027 | -
fatty aldehyde dehydrogenase | H2O + NAD + 1-Octanal <=> 2 H+ + NADH + octanoate | cytosol | 1.2.1.3, 1.1.1.70 | mca_mca_bin_173119_contig_106599_1041_2027 | -
aldehyde dehydrogenase, putative / antiquitin, putative | H2O + NADP + Acetaldehyde => 2 H+ + NADPH + Acetate | cytosol | 1.2.1.3, 1.1.1.70 | mca_mca_bin_173119_contig_106599_1041_2027 | -
3-Butyn-1-al:NAD+ oxidoreductase | H2O + NAD + 3-Butyn-1-al <=> 2 H+ + NADH + 3-Butynoate | cytosol | 1.2.1.3, 1.1.1.70 | mca_mca_bin_173119_contig_106599_1041_2027 | -
ALDEHYDE DEHYDROGENASE | H2O + NAD + 2-Oxopropanal => 2 H+ + NADH + Pyruvate | cytosol | 1.2.1.3, 1.1.1.70 | mca_mca_bin_173119_contig_106599_1041_2027 | -